SRR9220158.asm1 (Gibbons-Lab/2021_microbiome_course_data): Fatty acid synthesis
Organism: an organism or community that the file does not name
4 reactions and 7 genes.
The model file names no subsystems; reactions are grouped by the subsystem or pathway that their identifiers have in BiGG, VMH, KEGG or MetaCyc, so a group may be only a fragment of its pathway.

1. Fatty acid biosynthesis (n-C14:1)
   Dodecanoyl-ACP (n-C12:0ACP) + 2 H+ + Malonyl-[acyl-carrier protein] + NADPH => Acyl carrier protein + CO2 + H2O + NADP+ + Cis-tetradec-7-enoyl-[acyl-carrier protein] (n-C14:1)  (cytosol)
   Genes: (k141_164_1 and k141_164_4 and k141_78_22) or (k141_164_1 and k141_164_3 and k141_164_4 and k141_78_22)

2. B-ketoacyl synthetase (octadecanoate), EC 2.3.1.41
   Acetyl-CoA + 23 H+ + 8 Malonyl CoA + 16 NADPH => 8 CO2 + 9 CoA + 7 H2O + 16 NADP+ + Octadecanoate (n-C18:0)  (cytosol)
   Genes: (k141_164_1 and k141_164_3 and k141_164_4 and k141_164_5 and k141_196_110) or (k141_164_1 and k141_164_3 and k141_164_4 and k141_164_5 and k141_208_8 and k141_78_22)

3. B-ketoacyl synthetase (n-C18:1)
   Acetyl-CoA + 22 H+ + 8 Malonyl CoA + 15 NADPH => 8 CO2 + 9 CoA + 7 H2O + 15 NADP+ + Octadecenoate (n-C18:1)  (cytosol)
   Genes: (k141_164_1 and k141_164_3 and k141_164_4 and k141_164_5 and k141_196_110) or (k141_164_1 and k141_164_3 and k141_164_4 and k141_164_5 and k141_208_8 and k141_78_22)

4. B-ketoacyl synthetase (n-C16:1)
   Acetyl-CoA + 19 H+ + 7 Malonyl CoA + 13 NADPH => 7 CO2 + 8 CoA + 6 H2O + Hexadecenoate (n-C16:1) + 13 NADP+  (cytosol)
   Genes: (k141_164_1 and k141_164_3 and k141_164_4 and k141_164_5 and k141_196_110) or (k141_164_1 and k141_164_3 and k141_164_4 and k141_164_5 and k141_208_8 and k141_78_22)